AGORA2 Klebsiella pneumoniae VAKPC297: Nucleotide salvage pathway
Organism: Klebsiella pneumoniae VAKPC297
4 reactions and 6 genes.
Reactions are grouped by the subsystem they have in other AGORA2 strains.

1. Adenine Phosphoribosyltransferase (ADPT), EC 2.4.2.7, 2.4.2.8
   Adenine + 5-Phospho-alpha-D-ribose 1-diphosphate => AMP + Diphosphate  (cytoplasm)
   Genes: WP_002892145.1 or HK45_RS11375
   Rhea 16612; KEGG R00190; MetaNetX MNXR95482

2. Guanine Phosphoribosyltransferase (GUAPRT), EC 2.4.2.22, 2.4.2.7, 2.4.2.8
   Guanine + 5-Phospho-alpha-D-ribose 1-diphosphate => GMP + Diphosphate  (cytoplasm)
   Genes: HK45_RS16300 or HK45_RS17495
   Rhea 25427; KEGG R01229; MetaNetX MNXR100409

3. Hypoxanthine Phosphoribosyltransferase (Hypoxanthine) (HXPRT), EC 2.4.2.8
   Hypoxanthine + 5-Phospho-alpha-D-ribose 1-diphosphate => IMP + Diphosphate  (cytoplasm)
   Genes: HK45_RS16300
   Rhea 17976; KEGG R01132; MetaNetX MNXR100752

4. uracil phosphoribosyltransferase (UPPRT), EC 2.4.2.9
   5-Phospho-alpha-D-ribose 1-diphosphate + uracil => Diphosphate + UMP  (cytoplasm)
   Genes: unknown gene and (HK45_RS00965 or WP_002913827.1)
   KEGG R00966; MetaNetX MNXR105142

Genes: WP_002892145.1, HK45_RS11375, HK45_RS16300, HK45_RS17495, HK45_RS00965, WP_002913827.1